One subsystem of Photorhabdus luminescens subsp. laumondii TTO1 (ModelSEED/ProjectNotebooks), a genome-scale metabolic model of Photorhabdus laumondii subsp. laumondii TTO1: 70 reactions and 50 genes.
The model file names no subsystems; reactions are grouped by the subsystem or pathway that their identifiers have in BiGG, VMH, KEGG or MetaCyc, so a group may be only a fragment of its pathway.

- PRPP + H2O + L-Glutamine => L-Glutamate + 5-Phosphoribosylamine + PPi in the cytosol. 5-Phosphoribosylamine:pyrophosphate phosphoribosyltransferase (EC 2.4.2.14), encoded by peg_3021.
- ATP + 5-Phosphoribosylamine + Glycine => H+ + ADP + GAR + Phosphate in the cytosol. 5-Phospho-D-ribosylamine:glycine ligase (ADP-forming) (EC 6.3.4.13), encoded by peg_471 or peg_2080.
- GAR + 10-Formyltetrahydrofolate <=> H+ + N-Formyl-GAR + Tetrahydrofolate in the cytosol. 10-Formyltetrahydrofolate:5'-phosphoribosylglycinamide (EC 2.1.2.2), encoded by peg_2619.
- AICAR + 10-Formyltetrahydrofolate <=> FAICAR + Tetrahydrofolate in the cytosol. 10-Formyltetrahydrofolate:5'-phosphoribosyl-5-amino-4- (EC 2.1.2.3), encoded by peg_472.
- IMP + H2O <=> FAICAR in the cytosol. IMP 1,2-hydrolase (decyclizing) (EC 2.1.2.3, 3.5.4.10), encoded by peg_472.
- ATP + H2O + N-Formyl-GAR + L-Glutamine => H+ + ADP + L-Glutamate + Phosphate + 5'-Phosphoribosylformylglycinamidine in the cytosol. 5'-Phosphoribosylformylglycinamide:L-glutamine amido-ligase (EC 6.3.5.3), encoded by peg_3163.
- ATP + 5'-Phosphoribosylformylglycinamidine <=> AIR + H+ + ADP + Phosphate in the cytosol. 2-(Formamido)-N1-(5-phosphoribosyl)acetamidine cyclo-ligase (EC 6.3.3.1), encoded by peg_2618.
- H2O + GTP => GMP + PPi in the cytosol. Guanosine 5'-triphosphate pyrophosphohydrolase (EC 3.6.1.19, 3.6.1.8), encoded by peg_871.
- H2O + GMP => H+ + Phosphate + Guanosine in the cytosol. Guanosine 5'-monophosphate phosphohydrolase (EC 3.1.3.5), encoded by peg_3656.
- ATP + Guanosine <=> ADP + GMP in the cytosol. ATP:inosine 5'-phosphotransferase (EC 2.7.1.73), encoded by peg_3661.
- ATP + GMP <=> GDP + ADP in the cytosol. ATP:(d)GMP phosphotransferase (EC 2.7.4.8), encoded by peg_261.
- H2O + Guanosine <=> D-Ribose + Guanine in the cytosol. Guanosine ribohydrolase (EC 3.2.2.1, 3.2.2.8), encoded by peg_4088 or peg_2631.
- H2O + Adenosine <=> Adenine + D-Ribose in the cytosol. Adenosine ribohydrolase (EC 3.2.2.1, 3.2.2.7, 3.2.2.8), encoded by peg_4088 or peg_2631.
- H2O + Inosine <=> HYXN + D-Ribose in the cytosol. Inosine ribohydrolase (EC 3.2.2.1, 3.2.2.2, 3.2.2.8), encoded by peg_4088 or peg_2631.
- Xanthosine + H2O <=> XAN + D-Ribose in the cytosol. Xanthosine ribohydrolase (EC 3.2.2.1, 3.2.2.8), encoded by peg_4088 or peg_2631.
- Xanthosine + H+ + Phosphate <=> XAN + Ribose 1-phosphate in the cytosol. Xanthosine:orthophosphate ribosyltransferase (EC 2.4.2.-, 2.4.2.1), encoded by peg_498.
- PRPP + XAN => PPi + XMP in the cytosol. XMP:pyrophosphate phosphoribosyltransferase (EC 2.4.2.22, 2.4.2.8), encoded by peg_1176 or peg_827 or peg_823.
- ATP + H2O + L-Glutamine + XMP => H+ + AMP + GMP + L-Glutamate + PPi in the cytosol. Xanthosine-5'-phosphate:L-glutamine amido-ligase (AMP-forming) (EC 6.3.5.2), encoded by peg_2570.
- IMP + H2O + NAD <=> H+ + NADH + XMP in the cytosol. IMP:NAD+ oxidoreductase (EC 1.1.1.205), encoded by peg_2571.
- H2O + XMP => Xanthosine + H+ + Phosphate in the cytosol. Xanthosine 5'-phosphate phosphohydrolase (EC 3.1.3.5), encoded by peg_3656.
- H+ + Phosphate + Guanosine <=> Ribose 1-phosphate + Guanine in the cytosol. guanosine:orthophosphate ribosyltransferase (EC 2.4.2.1, 2.4.2.15), encoded by peg_498.
- PRPP + Guanine => GMP + PPi in the cytosol. GMP:pyrophosphate phosphoribosyltransferase (EC 2.4.2.22, 2.4.2.7, 2.4.2.8), encoded by peg_1176 or peg_827 or peg_823.
- Deoxyguanosine + H+ + Phosphate <=> deoxyribose-1-phosphate + Guanine in the cytosol. Deoxyguanosine:orthophosphate ribosyltransferase (EC 2.4.2.1, 2.4.2.4), encoded by peg_498.
- H+ + Deoxyadenosine + Phosphate <=> Adenine + deoxyribose-1-phosphate in the cytosol. Deoxyadenosine:orthophosphate ribosyltransferase (EC 2.4.2.1), encoded by peg_498.
- Adenine + PRPP => AMP + PPi in the cytosol. AMP:pyrophosphate phosphoribosyltransferase (EC 2.4.2.7, 2.4.2.8), encoded by peg_3670.
- H+ + Adenosine + Phosphate <=> Adenine + Ribose 1-phosphate in the cytosol. Adenosine:orthophosphate ribosyltransferase (EC 2.4.2.1), encoded by peg_498.
- H+ + Phosphate + Inosine <=> HYXN + Ribose 1-phosphate in the cytosol. inosine:orthophosphate ribosyltransferase (EC 2.4.2.1, 2.4.2.15), encoded by peg_498.
- PRPP + HYXN => IMP + PPi in the cytosol. IMP:pyrophosphate phosphoribosyltransferase (EC 2.4.2.8), encoded by peg_827 or peg_823.
- IMP + H2O => H+ + Phosphate + Inosine in the cytosol. Inosine 5'-monophosphate phosphohydrolase (EC 3.1.3.5, 3.1.3.99), encoded by peg_3656.
- ATP + Inosine <=> IMP + ADP in the cytosol. ATP:inosine 5'-phosphotransferase (EC 2.7.1.73), encoded by peg_3661.
- IMP + L-Aspartate + GTP => 2 H+ + GDP + Adenylosuccinate + Phosphate in the cytosol. IMP:L-aspartate ligase (GDP-forming) (EC 6.3.4.4), encoded by peg_4364 or peg_763.
- Adenylosuccinate <=> Fumarate + AMP in the cytosol. N6-(1,2-Dicarboxyethyl)AMP AMP-lyase (EC 4.3.2.2), encoded by peg_2664.
- SAICAR <=> Fumarate + AICAR in the cytosol. 1-(5'-Phosphoribosyl)-5-amino-4-(N-succinocarboxamide)-imidazole (EC 4.3.2.2), encoded by peg_2664.
- H+ + Deoxyinosine + Phosphate <=> HYXN + deoxyribose-1-phosphate in the cytosol. Deoxyinosine:orthophosphate ribosyltransferase (EC 2.4.2.1, 2.4.2.4), encoded by peg_498.
- ATP + GTP <=> AMP + Guanosine 5'-triphosphate,3'-diphosphate in the cytosol. ATP:GTP 3'-pyrophosphotransferase (EC 2.7.6.5), encoded by peg_870 or peg_259.
- H2O + Guanosine 5'-triphosphate,3'-diphosphate => H+ + Guanosine 3',5'-bis(diphosphate) + Phosphate in the cytosol. Guanosine 3'-diphosphate 5'-triphosphate 5'-phosphohydrolase (EC 3.6.1.11, 3.6.1.40), encoded by peg_4451.
- H2O + Guanosine 3',5'-bis(diphosphate) => GDP + PPi in the cytosol. Guanosine-3',5'-bis(diphosphate) 3'-pyrophosphohydrolase (EC 3.1.7.2), encoded by peg_259.
- H2O + dITP => dIMP + PPi in the cytosol. 2'-Deoxyinosine-5'-triphosphate pyrophosphohydrolase (EC 3.6.1.-, 3.6.1.19), encoded by peg_871.
- IDP + ATP <=> ADP + ITP in the cytosol. ATP:nucleoside-diphosphate phosphatransferase (EC 2.7.4.6), encoded by peg_1296 or peg_2271.
- H2O + ITP => IMP + PPi in the cytosol. Inosine 5'-triphosphate pyrophosphohydrolase (EC 3.6.1.-, 3.6.1.19, 3.6.1.8), encoded by peg_871.
- H+ + 5'-Phosphoribosyl-4-carboxy-5-aminoimidazole => AIR + CO2 in the cytosol. 1-(5-Phospho-D-ribosyl)-5-amino-4-imidazolecarboxylate carboxy-lyase (EC 4.1.1.21), encoded by peg_3638 and peg_3637.
- H2O + ADPribose => AMP + ribose-5-phosphate in the cytosol. ADPribose ribophosphohydrolase (EC 3.6.1.-, 3.6.1.13, 3.6.1.21), encoded by peg_3776.
- H2O + 2',3'-Cyclic AMP => 3'-AMP in the cytosol. 2',3'-Cyclic AMP 3'-nucleotidohydrolase (EC 3.1.4.16), encoded by peg_3750.
- 2 H+ + Urea + H2O => 2 NH3 + CO2 in the cytosol. Urea amidohydrolase (EC 3.5.1.5), encoded by peg_2056 and peg_2055 and peg_2057.
- H2O + AMP => H+ + Adenosine + Phosphate in the cytosol. Adenosine 5'-monophosphate phosphohydrolase (EC 3.1.3.5), encoded by peg_3656.
- H+ + H2O + Adenosine => NH3 + Inosine in the cytosol. Adenosine aminohydrolase (EC 3.5.4.4), encoded by peg_2232 or peg_2630.
- H+ + ATP + Sulfate <=> PPi + APS in the cytosol. ATP:sulfate adenylyltransferase (EC 2.7.7.4), encoded by peg_679 and peg_678.
- ATP + APS <=> ADP + 3-phosphoadenylylsulfate in the cytosol. ATP:adenylylsulfate 3'-phosphotransferase (EC 2.7.1.25), encoded by peg_680.
- 2',3'-Cyclic GMP + H2O => Gp in the cytosol. 2',3'-Cyclic GMP 3'-nucleotidohydrolase (EC 3.1.4.16), encoded by peg_3750.
- trdrd + ATP => dATP + H2O + trdox in the cytosol. Ribonucleotide reductase: ATP (EC 1.17.4.2), encoded by peg_4288.
- ATP + dADP <=> ADP + dATP in the cytosol. ATP:nucleoside-diphosphate phosphatransferase (EC 2.7.4.6), encoded by peg_1296 or peg_2271.
- trdrd + GDP => dGDP + H2O + trdox in the cytosol. Ribonucleotide reductase: GDP (EC 1.17.4.1), encoded by peg_1220 or peg_2908 or peg_1221 or peg_2909 or peg_1219.
- ATP + dGMP <=> dGDP + ADP in the cytosol. ATP:(d)GMP phosphotransferase (EC 2.7.4.12, 2.7.4.8), encoded by peg_261.
- dGDP + ATP <=> dGTP + ADP in the cytosol. ATP:nucleoside-diphosphate phosphatransferase (EC 2.7.4.6), encoded by peg_1296 or peg_2271.
- dGTP + H2O => PPi + dGMP in the cytosol. 2'-Deoxyguanosine 5'-triphosphate pyrophosphohydrolase (EC 3.6.1.-, 3.6.1.19), encoded by peg_871.
- H2O + dGMP => Deoxyguanosine + H+ + Phosphate in the cytosol. 2'-Deoxyguanosine 5'-monophosphate phosphohydrolase (EC 3.1.3.5), encoded by peg_3656.
- dGTP + H2O <=> Deoxyguanosine + H+ + Triphosphate in the cytosol. dGTP triphosphohydrolase (EC 3.1.5.1), encoded by peg_867.
- trdrd + GTP => dGTP + H2O + trdox in the cytosol. Ribonucleotide reductase: GTP (EC 1.17.4.2), encoded by peg_4288.
- trdrd + ADP => H2O + dADP + trdox in the cytosol. Ribonucleotide reductase: ADP (EC 1.17.4.1), encoded by peg_1220 or peg_2908 or peg_1221 or peg_2909 or peg_1219.
- dAMP + ATP <=> ADP + dADP in the cytosol. ATP:AMP phosphotransferase (EC 2.7.4.11, 2.7.4.3), encoded by peg_3664.
- H2O + XTP => PPi + XMP in the cytosol. XTP pyrophosphohydrolase (EC 3.6.1.-, 3.6.1.19, 3.6.1.66), encoded by peg_871.
- dAMP + H2O => H+ + Deoxyadenosine + Phosphate in the cytosol. 2'-Deoxyadenosine 5'-monophosphate phosphohydrolase (EC 3.1.3.5), encoded by peg_3656.
- H+ + H2O + Deoxyadenosine => NH3 + Deoxyinosine in the cytosol. Deoxyadenosine aminohydrolase (EC 3.5.4.4), encoded by peg_2232 or peg_2630.
- GDP + ATP <=> ADP + GTP in the cytosol. ATP:nucleoside-diphosphate phosphatransferase (EC 2.7.4.6), encoded by peg_1296 or peg_2271.
- 5'-Phosphoribosyl-4-carboxy-5-aminoimidazole + L-Aspartate + ATP => 2 H+ + ADP + SAICAR + Phosphate in the cytosol. 1-(5-Phosphoribosyl)-5-amino-4-carboxyimidazole:L-aspartate ligase (EC 6.3.2.6), encoded by peg_2602.
- ATP + H2O => H+ + ADP + Phosphate in the cytosol. ATP phosphohydrolase (protein-secreting) (EC 3.6.1.15, 3.6.1.3, 3.6.1.5), spontaneous (no gene).
- AppppA + H2O => 2 ADP in the cytosol. P1,P4-Bis(5'-nucleosyl)-tetraphosphate nucleotidebisphosphohydrolase (EC 3.6.1.41), encoded by peg_577.
- ATP + AMP <=> 2 ADP in the cytosol. ATP:AMP phosphotransferase (EC 2.7.4.3), encoded by peg_3664.
- 5-Hydroxy-2-oxo-4-ureido-2,5-dihydro-1H-imidazole-5-carboxylate + H+ => CO2 + (R)-Allantoin in the cytosol. rxn04457, spontaneous (no gene).
- 5-Hydroxy-2-oxo-4-ureido-2,5-dihydro-1H-imidazole-5-carboxylate + H+ => (S)(+)-Allantoin_C4H6N4O3 + CO2 in the cytosol. rxn04456 (EC 4.1.1.-), spontaneous (no gene).

Genes: peg_3656, peg_1176, peg_827, peg_823, peg_3661, peg_2570, peg_4088, peg_2631, peg_3021, peg_498, peg_871, peg_870, peg_259, peg_1296, peg_2271, peg_2618, peg_3638, peg_3637, peg_3776, peg_2232, peg_2630, peg_3750, peg_2056, peg_2055, peg_2057, peg_679, peg_678, peg_3670, peg_680, peg_2619, peg_472, peg_2571, peg_4364, peg_763, peg_4288, peg_1220, peg_2908, peg_1221, peg_2909, peg_1219, peg_3163, peg_2664, peg_261, peg_3664, peg_867, peg_4451, peg_471, peg_2080, peg_2602, peg_577

Subsystem: Purine metabolism